Purine catabolism in Alistipes onderdonkii DSM 19147
Subsystem of AGORA2 Alistipes onderdonkii DSM 19147, a genome-scale metabolic model of Alistipes onderdonkii DSM 19147, version 2.01. It holds 9 reactions and 7 genes.

1. 5aizc decarboxylase (5AIZCDC), EC 4.1.1.21
   5-amino-1-(5-phospho-D-ribosyl)imidazole-4-carboxylate + H+ -> 5-amino-1-(5-phospho-D-ribosyl)imidazole + CO2  (cytosol)
   Genes: (g.29550.CDS.2228 and g.29550.CDS.2113) or g.29550.CDS.2113 or g.29550.CDS.2228
   MetaNetX MNXR81638

2. adenosine hydrolase (ADNUC), EC 3.2.2.8
   Adenosine + H2O -> Adenine + D-ribose  (cytosol)
   Genes: g.29550.CDS.2130
   MetaNetX MNXR68287

3. Purine-Nucleoside Phosphorylase (Deoxyadenosine) (PUNP2), EC 2.4.2.1
   2-deoxyadenosine + phosphate <-> 2-Deoxy-D-ribose 1-phosphate + Adenine  (cytosol)
   Genes: g.29550.CDS.2572 or g.29550.CDS.1236
   Rhea 27745; KEGG R02557; MetaNetX MNXR103344

4. Purine-Nucleoside Phosphorylase (Deoxyguanosine) (PUNP4), EC 2.4.2.1, 2.4.2.4
   Deoxyguanosine + phosphate <-> 2-Deoxy-D-ribose 1-phosphate + Guanine  (cytosol)
   Genes: g.29550.CDS.1236 or g.29550.CDS.2572
   Rhea 27741; KEGG R01969; MetaNetX MNXR103346

5. Purine-Nucleoside Phosphorylase (Deoxyinosine) (PUNP6), EC 2.4.2.1, 2.4.2.4
   Deoxyinosine + phosphate <-> 2-Deoxy-D-ribose 1-phosphate + Hypoxanthine  (cytosol)
   Genes: g.29550.CDS.2572 or g.29550.CDS.1236
   Rhea 27753; KEGG R02748; MetaNetX MNXR103348

6. Purine-Nucleoside Phosphorylase (Inosine) (PUNP5), EC 2.4.2.1, 2.4.2.15
   Inosine + phosphate <-> Hypoxanthine + alpha-D-Ribose 1-phosphate  (cytosol)
   Genes: g.29550.CDS.1236 or g.29550.CDS.2572
   Rhea 27649; KEGG R01863; MetaNetX MNXR103347

7. Purine-Nucleoside Phosphorylase (Guanosine) (PUNP3), EC 2.4.2.1, 2.4.2.15
   Guanosine + phosphate <-> Guanine + alpha-D-Ribose 1-phosphate  (cytosol)
   Genes: g.29550.CDS.1236 or g.29550.CDS.2572
   Rhea 13236; KEGG R02147; MetaNetX MNXR103345

8. 5-Nucleotidase (IMP) (NTD11), EC 3.1.3.5, 3.1.3.99
   H2O + IMP -> Inosine + phosphate  (cytosol)
   Genes: g.29550.CDS.1307
   Rhea 27721; KEGG R01126; MetaNetX MNXR102030

9. Xanthine phosphoribosyltransferase, reversible (XPPTr), EC 2.4.2.22, 2.4.2.8
   Diphosphate + Xanthosine 5-phosphate <-> 5-Phospho-alpha-D-ribose 1-diphosphate + Xanthine  (cytosol)
   Genes: g.29550.CDS.3285
   MetaNetX MNXR70076

Genes: g.29550.CDS.2228, g.29550.CDS.2113, g.29550.CDS.2130, g.29550.CDS.1307, g.29550.CDS.2572, g.29550.CDS.1236, g.29550.CDS.3285